Organism: Homo sapiens

Pathways:
De Novo Triacylglycerol Biosynthesis TG(18:3(6Z,9Z,12Z)/22:5(7Z,10Z,13Z,16Z,19Z)/18:3(6Z,9Z,12Z)) (SMP24699); De Novo Triacylglycerol Biosynthesis TG(18:3(6Z,9Z,12Z)/22:5(7Z,10Z,13Z,16Z,19Z)/18:3(9Z,12Z,15Z)) (SMP24704); De Novo Triacylglycerol Biosynthesis TG(18:3(6Z,9Z,12Z)/22:5(7Z,10Z,13Z,16Z,19Z)/18:4(6Z,9Z,12Z,15Z)) (SMP24705); De Novo Triacylglycerol Biosynthesis TG(18:3(6Z,9Z,12Z)/22:5(7Z,10Z,13Z,16Z,19Z)/20:2(11Z,14Z)) (SMP33371); De Novo Triacylglycerol Biosynthesis TG(18:3(6Z,9Z,12Z)/22:5(7Z,10Z,13Z,16Z,19Z)/20:3(8Z,11Z,14Z)) (SMP33372); De Novo Triacylglycerol Biosynthesis TG(18:3(6Z,9Z,12Z)/22:5(7Z,10Z,13Z,16Z,19Z)/20:4(5Z,8Z,11Z,14Z)) (SMP24700); De Novo Triacylglycerol Biosynthesis TG(18:3(6Z,9Z,12Z)/22:5(7Z,10Z,13Z,16Z,19Z)/20:4(8Z,11Z,14Z,17Z)) (SMP24706); De Novo Triacylglycerol Biosynthesis TG(18:3(6Z,9Z,12Z)/22:5(7Z,10Z,13Z,16Z,19Z)/20:5(5Z,8Z,11Z,14Z,17Z)) (SMP24707); De Novo Triacylglycerol Biosynthesis TG(18:3(6Z,9Z,12Z)/22:5(7Z,10Z,13Z,16Z,19Z)/22:2(13Z,16Z)) (SMP24701); De Novo Triacylglycerol Biosynthesis TG(18:3(6Z,9Z,12Z)/22:5(7Z,10Z,13Z,16Z,19Z)/22:4(7Z,10Z,13Z,16Z)) (SMP24702); De Novo Triacylglycerol Biosynthesis TG(18:3(6Z,9Z,12Z)/22:5(7Z,10Z,13Z,16Z,19Z)/22:5(4Z,7Z,10Z,13Z,16Z)) (SMP24703); De Novo Triacylglycerol Biosynthesis TG(18:3(6Z,9Z,12Z)/22:5(7Z,10Z,13Z,16Z,19Z)/22:5(7Z,10Z,13Z,16Z,19Z)) (SMP24708); De Novo Triacylglycerol Biosynthesis TG(18:3(6Z,9Z,12Z)/22:5(7Z,10Z,13Z,16Z,19Z)/22:6(4Z,7Z,10Z,13Z,16Z,19Z)) (SMP24709); De Novo Triacylglycerol Biosynthesis TG(18:3(6Z,9Z,12Z)/22:6(4Z,7Z,10Z,13Z,16Z,19Z)/18:3(6Z,9Z,12Z)) (SMP24710); De Novo Triacylglycerol Biosynthesis TG(18:3(6Z,9Z,12Z)/22:6(4Z,7Z,10Z,13Z,16Z,19Z)/18:3(9Z,12Z,15Z)) (SMP24715); De Novo Triacylglycerol Biosynthesis TG(18:3(6Z,9Z,12Z)/22:6(4Z,7Z,10Z,13Z,16Z,19Z)/18:4(6Z,9Z,12Z,15Z)) (SMP24716); De Novo Triacylglycerol Biosynthesis TG(18:3(6Z,9Z,12Z)/22:6(4Z,7Z,10Z,13Z,16Z,19Z)/20:2(11Z,14Z)) (SMP33373); De Novo Triacylglycerol Biosynthesis TG(18:3(6Z,9Z,12Z)/22:6(4Z,7Z,10Z,13Z,16Z,19Z)/20:3(8Z,11Z,14Z)) (SMP33374); De Novo Triacylglycerol Biosynthesis TG(18:3(6Z,9Z,12Z)/22:6(4Z,7Z,10Z,13Z,16Z,19Z)/20:4(5Z,8Z,11Z,14Z)) (SMP24711); De Novo Triacylglycerol Biosynthesis TG(18:3(6Z,9Z,12Z)/22:6(4Z,7Z,10Z,13Z,16Z,19Z)/20:4(8Z,11Z,14Z,17Z)) (SMP24717); De Novo Triacylglycerol Biosynthesis TG(18:3(6Z,9Z,12Z)/22:6(4Z,7Z,10Z,13Z,16Z,19Z)/20:5(5Z,8Z,11Z,14Z,17Z)) (SMP24718); De Novo Triacylglycerol Biosynthesis TG(18:3(6Z,9Z,12Z)/22:6(4Z,7Z,10Z,13Z,16Z,19Z)/22:2(13Z,16Z)) (SMP24712); De Novo Triacylglycerol Biosynthesis TG(18:3(6Z,9Z,12Z)/22:6(4Z,7Z,10Z,13Z,16Z,19Z)/22:4(7Z,10Z,13Z,16Z)) (SMP24713); De Novo Triacylglycerol Biosynthesis TG(18:3(6Z,9Z,12Z)/22:6(4Z,7Z,10Z,13Z,16Z,19Z)/22:5(4Z,7Z,10Z,13Z,16Z)) (SMP24714); De Novo Triacylglycerol Biosynthesis TG(18:3(6Z,9Z,12Z)/22:6(4Z,7Z,10Z,13Z,16Z,19Z)/22:5(7Z,10Z,13Z,16Z,19Z)) (SMP24719); De Novo Triacylglycerol Biosynthesis TG(18:3(6Z,9Z,12Z)/22:6(4Z,7Z,10Z,13Z,16Z,19Z)/22:6(4Z,7Z,10Z,13Z,16Z,19Z)) (SMP24720); De Novo Triacylglycerol Biosynthesis TG(18:3(6Z,9Z,12Z)/24:0/18:3(6Z,9Z,12Z)) (SMP24490); De Novo Triacylglycerol Biosynthesis TG(18:3(6Z,9Z,12Z)/24:0/18:3(9Z,12Z,15Z)) (SMP24495); De Novo Triacylglycerol Biosynthesis TG(18:3(6Z,9Z,12Z)/24:0/18:4(6Z,9Z,12Z,15Z)) (SMP24496); De Novo Triacylglycerol Biosynthesis TG(18:3(6Z,9Z,12Z)/24:0/20:2(11Z,14Z)) (SMP33375); De Novo Triacylglycerol Biosynthesis TG(18:3(6Z,9Z,12Z)/24:0/20:3(8Z,11Z,14Z)) (SMP33376); De Novo Triacylglycerol Biosynthesis TG(18:3(6Z,9Z,12Z)/24:0/20:4(5Z,8Z,11Z,14Z)) (SMP24491); De Novo Triacylglycerol Biosynthesis TG(18:3(6Z,9Z,12Z)/24:0/20:4(8Z,11Z,14Z,17Z)) (SMP24497); De Novo Triacylglycerol Biosynthesis TG(18:3(6Z,9Z,12Z)/24:0/20:5(5Z,8Z,11Z,14Z,17Z)) (SMP24498); De Novo Triacylglycerol Biosynthesis TG(18:3(6Z,9Z,12Z)/24:0/22:2(13Z,16Z)) (SMP24492); De Novo Triacylglycerol Biosynthesis TG(18:3(6Z,9Z,12Z)/24:0/22:4(7Z,10Z,13Z,16Z)) (SMP24493); De Novo Triacylglycerol Biosynthesis TG(18:3(6Z,9Z,12Z)/24:0/22:5(4Z,7Z,10Z,13Z,16Z)) (SMP24494); De Novo Triacylglycerol Biosynthesis TG(18:3(6Z,9Z,12Z)/24:0/22:5(7Z,10Z,13Z,16Z,19Z)) (SMP24499); De Novo Triacylglycerol Biosynthesis TG(18:3(6Z,9Z,12Z)/24:0/22:6(4Z,7Z,10Z,13Z,16Z,19Z)) (SMP24500); De Novo Triacylglycerol Biosynthesis TG(18:3(6Z,9Z,12Z)/24:1(15Z)/18:3(6Z,9Z,12Z)) (SMP24578); De Novo Triacylglycerol Biosynthesis TG(18:3(6Z,9Z,12Z)/24:1(15Z)/18:3(9Z,12Z,15Z)) (SMP24583); De Novo Triacylglycerol Biosynthesis TG(18:3(6Z,9Z,12Z)/24:1(15Z)/18:4(6Z,9Z,12Z,15Z)) (SMP24584); De Novo Triacylglycerol Biosynthesis TG(18:3(6Z,9Z,12Z)/24:1(15Z)/20:2(11Z,14Z)) (SMP33377); De Novo Triacylglycerol Biosynthesis TG(18:3(6Z,9Z,12Z)/24:1(15Z)/20:3(8Z,11Z,14Z)) (SMP33378); De Novo Triacylglycerol Biosynthesis TG(18:3(6Z,9Z,12Z)/24:1(15Z)/20:4(5Z,8Z,11Z,14Z)) (SMP24579); De Novo Triacylglycerol Biosynthesis TG(18:3(6Z,9Z,12Z)/24:1(15Z)/20:4(8Z,11Z,14Z,17Z)) (SMP24585); De Novo Triacylglycerol Biosynthesis TG(18:3(6Z,9Z,12Z)/24:1(15Z)/20:5(5Z,8Z,11Z,14Z,17Z)) (SMP24586); De Novo Triacylglycerol Biosynthesis TG(18:3(6Z,9Z,12Z)/24:1(15Z)/22:2(13Z,16Z)) (SMP24580); De Novo Triacylglycerol Biosynthesis TG(18:3(6Z,9Z,12Z)/24:1(15Z)/22:4(7Z,10Z,13Z,16Z)) (SMP24581); De Novo Triacylglycerol Biosynthesis TG(18:3(6Z,9Z,12Z)/24:1(15Z)/22:5(4Z,7Z,10Z,13Z,16Z)) (SMP24582); De Novo Triacylglycerol Biosynthesis TG(18:3(6Z,9Z,12Z)/24:1(15Z)/22:5(7Z,10Z,13Z,16Z,19Z)) (SMP24587); De Novo Triacylglycerol Biosynthesis TG(18:3(6Z,9Z,12Z)/24:1(15Z)/22:6(4Z,7Z,10Z,13Z,16Z,19Z)) (SMP24588); De Novo Triacylglycerol Biosynthesis TG(18:3(9Z,12Z,15Z)/14:0/18:3(9Z,12Z,15Z)) (SMP16110); De Novo Triacylglycerol Biosynthesis TG(18:3(9Z,12Z,15Z)/14:0/18:4(6Z,9Z,12Z,15Z)) (SMP25626); De Novo Triacylglycerol Biosynthesis TG(18:3(9Z,12Z,15Z)/14:0/20:4(8Z,11Z,14Z,17Z)) (SMP25627); De Novo Triacylglycerol Biosynthesis TG(18:3(9Z,12Z,15Z)/14:0/20:5(5Z,8Z,11Z,14Z,17Z)) (SMP25628); De Novo Triacylglycerol Biosynthesis TG(18:3(9Z,12Z,15Z)/14:0/22:5(7Z,10Z,13Z,16Z,19Z)) (SMP25629); De Novo Triacylglycerol Biosynthesis TG(18:3(9Z,12Z,15Z)/14:0/22:6(4Z,7Z,10Z,13Z,16Z,19Z)) (SMP16111); De Novo Triacylglycerol Biosynthesis TG(18:3(9Z,12Z,15Z)/14:1(9Z)/18:3(9Z,12Z,15Z)) (SMP25663); De Novo Triacylglycerol Biosynthesis TG(18:3(9Z,12Z,15Z)/14:1(9Z)/18:4(6Z,9Z,12Z,15Z)) (SMP25664); De Novo Triacylglycerol Biosynthesis TG(18:3(9Z,12Z,15Z)/14:1(9Z)/20:4(8Z,11Z,14Z,17Z)) (SMP25665); De Novo Triacylglycerol Biosynthesis TG(18:3(9Z,12Z,15Z)/14:1(9Z)/20:5(5Z,8Z,11Z,14Z,17Z)) (SMP25666); De Novo Triacylglycerol Biosynthesis TG(18:3(9Z,12Z,15Z)/14:1(9Z)/22:5(7Z,10Z,13Z,16Z,19Z)) (SMP25667); De Novo Triacylglycerol Biosynthesis TG(18:3(9Z,12Z,15Z)/14:1(9Z)/22:6(4Z,7Z,10Z,13Z,16Z,19Z)) (SMP25668); De Novo Triacylglycerol Biosynthesis TG(18:3(9Z,12Z,15Z)/15:0/18:3(9Z,12Z,15Z)) (SMP25630); De Novo Triacylglycerol Biosynthesis TG(18:3(9Z,12Z,15Z)/15:0/18:4(6Z,9Z,12Z,15Z)) (SMP25631); De Novo Triacylglycerol Biosynthesis TG(18:3(9Z,12Z,15Z)/15:0/20:4(8Z,11Z,14Z,17Z)) (SMP25632); De Novo Triacylglycerol Biosynthesis TG(18:3(9Z,12Z,15Z)/15:0/20:5(5Z,8Z,11Z,14Z,17Z)) (SMP25633); De Novo Triacylglycerol Biosynthesis TG(18:3(9Z,12Z,15Z)/15:0/22:5(7Z,10Z,13Z,16Z,19Z)) (SMP25634); De Novo Triacylglycerol Biosynthesis TG(18:3(9Z,12Z,15Z)/15:0/22:6(4Z,7Z,10Z,13Z,16Z,19Z)) (SMP25635); De Novo Triacylglycerol Biosynthesis TG(18:3(9Z,12Z,15Z)/16:0/18:3(9Z,12Z,15Z)) (SMP16112); De Novo Triacylglycerol Biosynthesis TG(18:3(9Z,12Z,15Z)/16:0/18:4(6Z,9Z,12Z,15Z)) (SMP25636); De Novo Triacylglycerol Biosynthesis TG(18:3(9Z,12Z,15Z)/16:0/20:4(8Z,11Z,14Z,17Z)) (SMP25637); De Novo Triacylglycerol Biosynthesis TG(18:3(9Z,12Z,15Z)/16:0/20:5(5Z,8Z,11Z,14Z,17Z)) (SMP25638); De Novo Triacylglycerol Biosynthesis TG(18:3(9Z,12Z,15Z)/16:0/22:5(7Z,10Z,13Z,16Z,19Z)) (SMP25639); De Novo Triacylglycerol Biosynthesis TG(18:3(9Z,12Z,15Z)/16:0/22:6(4Z,7Z,10Z,13Z,16Z,19Z)) (SMP16113); De Novo Triacylglycerol Biosynthesis TG(18:3(9Z,12Z,15Z)/16:1(9Z)/18:3(9Z,12Z,15Z)) (SMP25669); De Novo Triacylglycerol Biosynthesis TG(18:3(9Z,12Z,15Z)/16:1(9Z)/18:4(6Z,9Z,12Z,15Z)) (SMP25670); De Novo Triacylglycerol Biosynthesis TG(18:3(9Z,12Z,15Z)/16:1(9Z)/20:4(8Z,11Z,14Z,17Z)) (SMP25671); De Novo Triacylglycerol Biosynthesis TG(18:3(9Z,12Z,15Z)/16:1(9Z)/20:5(5Z,8Z,11Z,14Z,17Z)) (SMP25672); De Novo Triacylglycerol Biosynthesis TG(18:3(9Z,12Z,15Z)/16:1(9Z)/22:5(7Z,10Z,13Z,16Z,19Z)) (SMP25673); De Novo Triacylglycerol Biosynthesis TG(18:3(9Z,12Z,15Z)/16:1(9Z)/22:6(4Z,7Z,10Z,13Z,16Z,19Z)) (SMP25674); De Novo Triacylglycerol Biosynthesis TG(18:3(9Z,12Z,15Z)/18:0/18:3(9Z,12Z,15Z)) (SMP16114); De Novo Triacylglycerol Biosynthesis TG(18:3(9Z,12Z,15Z)/18:0/18:4(6Z,9Z,12Z,15Z)) (SMP25640); De Novo Triacylglycerol Biosynthesis TG(18:3(9Z,12Z,15Z)/18:0/20:4(8Z,11Z,14Z,17Z)) (SMP25641); De Novo Triacylglycerol Biosynthesis TG(18:3(9Z,12Z,15Z)/18:0/20:5(5Z,8Z,11Z,14Z,17Z)) (SMP25642); De Novo Triacylglycerol Biosynthesis TG(18:3(9Z,12Z,15Z)/18:0/22:5(7Z,10Z,13Z,16Z,19Z)) (SMP25643); De Novo Triacylglycerol Biosynthesis TG(18:3(9Z,12Z,15Z)/18:0/22:6(4Z,7Z,10Z,13Z,16Z,19Z)) (SMP25644); De Novo Triacylglycerol Biosynthesis TG(18:3(9Z,12Z,15Z)/18:1(11Z)/18:3(9Z,12Z,15Z)) (SMP16115); De Novo Triacylglycerol Biosynthesis TG(18:3(9Z,12Z,15Z)/18:1(11Z)/18:4(6Z,9Z,12Z,15Z)) (SMP25675); De Novo Triacylglycerol Biosynthesis TG(18:3(9Z,12Z,15Z)/18:1(11Z)/20:4(8Z,11Z,14Z,17Z)) (SMP25676); De Novo Triacylglycerol Biosynthesis TG(18:3(9Z,12Z,15Z)/18:1(11Z)/20:5(5Z,8Z,11Z,14Z,17Z)) (SMP25677); De Novo Triacylglycerol Biosynthesis TG(18:3(9Z,12Z,15Z)/18:1(11Z)/22:5(7Z,10Z,13Z,16Z,19Z)) (SMP25678); De Novo Triacylglycerol Biosynthesis TG(18:3(9Z,12Z,15Z)/18:1(11Z)/22:6(4Z,7Z,10Z,13Z,16Z,19Z)) (SMP25679); De Novo Triacylglycerol Biosynthesis TG(18:3(9Z,12Z,15Z)/18:1(9Z)/18:3(9Z,12Z,15Z)) (SMP16116); De Novo Triacylglycerol Biosynthesis TG(18:3(9Z,12Z,15Z)/18:1(9Z)/18:4(6Z,9Z,12Z,15Z)) (SMP25680); De Novo Triacylglycerol Biosynthesis TG(18:3(9Z,12Z,15Z)/18:1(9Z)/20:4(8Z,11Z,14Z,17Z)) (SMP25681); De Novo Triacylglycerol Biosynthesis TG(18:3(9Z,12Z,15Z)/18:1(9Z)/20:5(5Z,8Z,11Z,14Z,17Z)) (SMP16117); De Novo Triacylglycerol Biosynthesis TG(18:3(9Z,12Z,15Z)/18:1(9Z)/22:5(7Z,10Z,13Z,16Z,19Z)) (SMP16118); De Novo Triacylglycerol Biosynthesis TG(18:3(9Z,12Z,15Z)/18:1(9Z)/22:6(4Z,7Z,10Z,13Z,16Z,19Z)) (SMP16119); De Novo Triacylglycerol Biosynthesis TG(18:3(9Z,12Z,15Z)/18:2(9Z,12Z)/18:3(9Z,12Z,15Z)) (SMP16120); De Novo Triacylglycerol Biosynthesis TG(18:3(9Z,12Z,15Z)/18:2(9Z,12Z)/18:4(6Z,9Z,12Z,15Z)) (SMP25706); De Novo Triacylglycerol Biosynthesis TG(18:3(9Z,12Z,15Z)/18:2(9Z,12Z)/20:4(8Z,11Z,14Z,17Z)) (SMP25707); De Novo Triacylglycerol Biosynthesis TG(18:3(9Z,12Z,15Z)/18:2(9Z,12Z)/20:5(5Z,8Z,11Z,14Z,17Z)) (SMP16121); De Novo Triacylglycerol Biosynthesis TG(18:3(9Z,12Z,15Z)/18:2(9Z,12Z)/22:5(7Z,10Z,13Z,16Z,19Z)) (SMP16122); De Novo Triacylglycerol Biosynthesis TG(18:3(9Z,12Z,15Z)/18:2(9Z,12Z)/22:6(4Z,7Z,10Z,13Z,16Z,19Z)) (SMP16123); De Novo Triacylglycerol Biosynthesis TG(18:3(9Z,12Z,15Z)/18:3(6Z,9Z,12Z)/18:3(9Z,12Z,15Z)) (SMP25708); De Novo Triacylglycerol Biosynthesis TG(18:3(9Z,12Z,15Z)/18:3(6Z,9Z,12Z)/18:4(6Z,9Z,12Z,15Z)) (SMP25709); De Novo Triacylglycerol Biosynthesis TG(18:3(9Z,12Z,15Z)/18:3(6Z,9Z,12Z)/20:4(8Z,11Z,14Z,17Z)) (SMP25710); De Novo Triacylglycerol Biosynthesis TG(18:3(9Z,12Z,15Z)/18:3(6Z,9Z,12Z)/20:5(5Z,8Z,11Z,14Z,17Z)) (SMP25711); De Novo Triacylglycerol Biosynthesis TG(18:3(9Z,12Z,15Z)/18:3(6Z,9Z,12Z)/22:5(7Z,10Z,13Z,16Z,19Z)) (SMP25712); De Novo Triacylglycerol Biosynthesis TG(18:3(9Z,12Z,15Z)/18:3(6Z,9Z,12Z)/22:6(4Z,7Z,10Z,13Z,16Z,19Z)) (SMP25713); De Novo Triacylglycerol Biosynthesis TG(18:3(9Z,12Z,15Z)/18:3(9Z,12Z,15Z)/18:3(9Z,12Z,15Z)) (SMP25734); De Novo Triacylglycerol Biosynthesis TG(18:3(9Z,12Z,15Z)/18:3(9Z,12Z,15Z)/18:4(6Z,9Z,12Z,15Z)) (SMP25735); De Novo Triacylglycerol Biosynthesis TG(18:3(9Z,12Z,15Z)/18:3(9Z,12Z,15Z)/20:4(8Z,11Z,14Z,17Z)) (SMP25736); De Novo Triacylglycerol Biosynthesis TG(18:3(9Z,12Z,15Z)/18:3(9Z,12Z,15Z)/20:5(5Z,8Z,11Z,14Z,17Z)) (SMP25737); De Novo Triacylglycerol Biosynthesis TG(18:3(9Z,12Z,15Z)/18:3(9Z,12Z,15Z)/22:5(7Z,10Z,13Z,16Z,19Z)) (SMP16124); De Novo Triacylglycerol Biosynthesis TG(18:3(9Z,12Z,15Z)/18:3(9Z,12Z,15Z)/22:6(4Z,7Z,10Z,13Z,16Z,19Z)) (SMP16125); De Novo Triacylglycerol Biosynthesis TG(18:3(9Z,12Z,15Z)/18:4(6Z,9Z,12Z,15Z)/18:3(9Z,12Z,15Z)) (SMP25738); De Novo Triacylglycerol Biosynthesis TG(18:3(9Z,12Z,15Z)/18:4(6Z,9Z,12Z,15Z)/18:4(6Z,9Z,12Z,15Z)) (SMP25739); De Novo Triacylglycerol Biosynthesis TG(18:3(9Z,12Z,15Z)/18:4(6Z,9Z,12Z,15Z)/20:4(8Z,11Z,14Z,17Z)) (SMP25740); De Novo Triacylglycerol Biosynthesis TG(18:3(9Z,12Z,15Z)/18:4(6Z,9Z,12Z,15Z)/20:5(5Z,8Z,11Z,14Z,17Z)) (SMP25741); De Novo Triacylglycerol Biosynthesis TG(18:3(9Z,12Z,15Z)/18:4(6Z,9Z,12Z,15Z)/22:5(7Z,10Z,13Z,16Z,19Z)) (SMP25742); De Novo Triacylglycerol Biosynthesis TG(18:3(9Z,12Z,15Z)/18:4(6Z,9Z,12Z,15Z)/22:6(4Z,7Z,10Z,13Z,16Z,19Z)) (SMP25743); De Novo Triacylglycerol Biosynthesis TG(18:3(9Z,12Z,15Z)/20:0/18:3(9Z,12Z,15Z)) (SMP25645); De Novo Triacylglycerol Biosynthesis TG(18:3(9Z,12Z,15Z)/20:0/18:4(6Z,9Z,12Z,15Z)) (SMP25646); De Novo Triacylglycerol Biosynthesis TG(18:3(9Z,12Z,15Z)/20:0/20:4(8Z,11Z,14Z,17Z)) (SMP25647); De Novo Triacylglycerol Biosynthesis TG(18:3(9Z,12Z,15Z)/20:0/20:5(5Z,8Z,11Z,14Z,17Z)) (SMP25648); De Novo Triacylglycerol Biosynthesis TG(18:3(9Z,12Z,15Z)/20:0/22:5(7Z,10Z,13Z,16Z,19Z)) (SMP25649); De Novo Triacylglycerol Biosynthesis TG(18:3(9Z,12Z,15Z)/20:0/22:6(4Z,7Z,10Z,13Z,16Z,19Z)) (SMP25650); De Novo Triacylglycerol Biosynthesis TG(18:3(9Z,12Z,15Z)/20:1(11Z)/18:3(9Z,12Z,15Z)) (SMP25682); De Novo Triacylglycerol Biosynthesis TG(18:3(9Z,12Z,15Z)/20:1(11Z)/18:4(6Z,9Z,12Z,15Z)) (SMP25683); De Novo Triacylglycerol Biosynthesis TG(18:3(9Z,12Z,15Z)/20:1(11Z)/20:4(8Z,11Z,14Z,17Z)) (SMP25684); De Novo Triacylglycerol Biosynthesis TG(18:3(9Z,12Z,15Z)/20:1(11Z)/20:5(5Z,8Z,11Z,14Z,17Z)) (SMP25685); De Novo Triacylglycerol Biosynthesis TG(18:3(9Z,12Z,15Z)/20:1(11Z)/22:5(7Z,10Z,13Z,16Z,19Z)) (SMP25686); De Novo Triacylglycerol Biosynthesis TG(18:3(9Z,12Z,15Z)/20:1(11Z)/22:6(4Z,7Z,10Z,13Z,16Z,19Z)) (SMP25687); De Novo Triacylglycerol Biosynthesis TG(18:3(9Z,12Z,15Z)/20:2(11Z,14Z)/18:3(9Z,12Z,15Z)) (SMP33379); De Novo Triacylglycerol Biosynthesis TG(18:3(9Z,12Z,15Z)/20:2(11Z,14Z)/18:4(6Z,9Z,12Z,15Z)) (SMP33380); De Novo Triacylglycerol Biosynthesis TG(18:3(9Z,12Z,15Z)/20:2(11Z,14Z)/20:4(8Z,11Z,14Z,17Z)) (SMP33381); De Novo Triacylglycerol Biosynthesis TG(18:3(9Z,12Z,15Z)/20:2(11Z,14Z)/20:5(5Z,8Z,11Z,14Z,17Z)) (SMP33382); De Novo Triacylglycerol Biosynthesis TG(18:3(9Z,12Z,15Z)/20:2(11Z,14Z)/22:5(7Z,10Z,13Z,16Z,19Z)) (SMP33383); De Novo Triacylglycerol Biosynthesis TG(18:3(9Z,12Z,15Z)/20:2(11Z,14Z)/22:6(4Z,7Z,10Z,13Z,16Z,19Z)) (SMP33384); De Novo Triacylglycerol Biosynthesis TG(18:3(9Z,12Z,15Z)/20:3(5Z,8Z,11Z)/18:3(9Z,12Z,15Z)) (SMP25688); De Novo Triacylglycerol Biosynthesis TG(18:3(9Z,12Z,15Z)/20:3(5Z,8Z,11Z)/18:4(6Z,9Z,12Z,15Z)) (SMP25689); De Novo Triacylglycerol Biosynthesis TG(18:3(9Z,12Z,15Z)/20:3(5Z,8Z,11Z)/20:4(8Z,11Z,14Z,17Z)) (SMP25690); De Novo Triacylglycerol Biosynthesis TG(18:3(9Z,12Z,15Z)/20:3(5Z,8Z,11Z)/20:5(5Z,8Z,11Z,14Z,17Z)) (SMP25691); De Novo Triacylglycerol Biosynthesis TG(18:3(9Z,12Z,15Z)/20:3(5Z,8Z,11Z)/22:5(7Z,10Z,13Z,16Z,19Z)) (SMP25692); De Novo Triacylglycerol Biosynthesis TG(18:3(9Z,12Z,15Z)/20:3(5Z,8Z,11Z)/22:6(4Z,7Z,10Z,13Z,16Z,19Z)) (SMP25693); De Novo Triacylglycerol Biosynthesis TG(18:3(9Z,12Z,15Z)/20:3(8Z,11Z,14Z)/18:3(9Z,12Z,15Z)) (SMP33385); De Novo Triacylglycerol Biosynthesis TG(18:3(9Z,12Z,15Z)/20:3(8Z,11Z,14Z)/18:4(6Z,9Z,12Z,15Z)) (SMP33386); De Novo Triacylglycerol Biosynthesis TG(18:3(9Z,12Z,15Z)/20:3(8Z,11Z,14Z)/20:4(8Z,11Z,14Z,17Z)) (SMP33387); De Novo Triacylglycerol Biosynthesis TG(18:3(9Z,12Z,15Z)/20:3(8Z,11Z,14Z)/20:5(5Z,8Z,11Z,14Z,17Z)) (SMP33388); De Novo Triacylglycerol Biosynthesis TG(18:3(9Z,12Z,15Z)/20:3(8Z,11Z,14Z)/22:5(7Z,10Z,13Z,16Z,19Z)) (SMP33389); De Novo Triacylglycerol Biosynthesis TG(18:3(9Z,12Z,15Z)/20:3(8Z,11Z,14Z)/22:6(4Z,7Z,10Z,13Z,16Z,19Z)) (SMP33390); De Novo Triacylglycerol Biosynthesis TG(18:3(9Z,12Z,15Z)/20:4(5Z,8Z,11Z,14Z)/18:3(9Z,12Z,15Z)) (SMP16126); De Novo Triacylglycerol Biosynthesis TG(18:3(9Z,12Z,15Z)/20:4(5Z,8Z,11Z,14Z)/18:4(6Z,9Z,12Z,15Z)) (SMP25714); De Novo Triacylglycerol Biosynthesis TG(18:3(9Z,12Z,15Z)/20:4(5Z,8Z,11Z,14Z)/20:4(8Z,11Z,14Z,17Z)) (SMP25715); De Novo Triacylglycerol Biosynthesis TG(18:3(9Z,12Z,15Z)/20:4(5Z,8Z,11Z,14Z)/20:5(5Z,8Z,11Z,14Z,17Z)) (SMP16127); De Novo Triacylglycerol Biosynthesis TG(18:3(9Z,12Z,15Z)/20:4(5Z,8Z,11Z,14Z)/22:5(7Z,10Z,13Z,16Z,19Z)) (SMP16128); De Novo Triacylglycerol Biosynthesis TG(18:3(9Z,12Z,15Z)/20:4(5Z,8Z,11Z,14Z)/22:6(4Z,7Z,10Z,13Z,16Z,19Z)) (SMP16129); De Novo Triacylglycerol Biosynthesis TG(18:3(9Z,12Z,15Z)/20:4(8Z,11Z,14Z,17Z)/18:3(9Z,12Z,15Z)) (SMP25744); De Novo Triacylglycerol Biosynthesis TG(18:3(9Z,12Z,15Z)/20:4(8Z,11Z,14Z,17Z)/18:4(6Z,9Z,12Z,15Z)) (SMP25745); De Novo Triacylglycerol Biosynthesis TG(18:3(9Z,12Z,15Z)/20:4(8Z,11Z,14Z,17Z)/20:4(8Z,11Z,14Z,17Z)) (SMP25746); De Novo Triacylglycerol Biosynthesis TG(18:3(9Z,12Z,15Z)/20:4(8Z,11Z,14Z,17Z)/20:5(5Z,8Z,11Z,14Z,17Z)) (SMP25747); De Novo Triacylglycerol Biosynthesis TG(18:3(9Z,12Z,15Z)/20:4(8Z,11Z,14Z,17Z)/22:5(7Z,10Z,13Z,16Z,19Z)) (SMP25748); De Novo Triacylglycerol Biosynthesis TG(18:3(9Z,12Z,15Z)/20:4(8Z,11Z,14Z,17Z)/22:6(4Z,7Z,10Z,13Z,16Z,19Z)) (SMP25749); De Novo Triacylglycerol Biosynthesis TG(18:3(9Z,12Z,15Z)/20:5(5Z,8Z,11Z,14Z,17Z)/18:3(9Z,12Z,15Z)) (SMP25750); De Novo Triacylglycerol Biosynthesis TG(18:3(9Z,12Z,15Z)/20:5(5Z,8Z,11Z,14Z,17Z)/18:4(6Z,9Z,12Z,15Z)) (SMP25751); De Novo Triacylglycerol Biosynthesis TG(18:3(9Z,12Z,15Z)/20:5(5Z,8Z,11Z,14Z,17Z)/20:4(8Z,11Z,14Z,17Z)) (SMP25752); De Novo Triacylglycerol Biosynthesis TG(18:3(9Z,12Z,15Z)/20:5(5Z,8Z,11Z,14Z,17Z)/20:5(5Z,8Z,11Z,14Z,17Z)) (SMP25753); De Novo Triacylglycerol Biosynthesis TG(18:3(9Z,12Z,15Z)/20:5(5Z,8Z,11Z,14Z,17Z)/22:5(7Z,10Z,13Z,16Z,19Z)) (SMP25754); De Novo Triacylglycerol Biosynthesis TG(18:3(9Z,12Z,15Z)/20:5(5Z,8Z,11Z,14Z,17Z)/22:6(4Z,7Z,10Z,13Z,16Z,19Z)) (SMP25755); De Novo Triacylglycerol Biosynthesis TG(18:3(9Z,12Z,15Z)/22:0/18:3(9Z,12Z,15Z)) (SMP25651); De Novo Triacylglycerol Biosynthesis TG(18:3(9Z,12Z,15Z)/22:0/18:4(6Z,9Z,12Z,15Z)) (SMP25652); De Novo Triacylglycerol Biosynthesis TG(18:3(9Z,12Z,15Z)/22:0/20:4(8Z,11Z,14Z,17Z)) (SMP25653); De Novo Triacylglycerol Biosynthesis TG(18:3(9Z,12Z,15Z)/22:0/20:5(5Z,8Z,11Z,14Z,17Z)) (SMP25654); De Novo Triacylglycerol Biosynthesis TG(18:3(9Z,12Z,15Z)/22:0/22:5(7Z,10Z,13Z,16Z,19Z)) (SMP25655); De Novo Triacylglycerol Biosynthesis TG(18:3(9Z,12Z,15Z)/22:0/22:6(4Z,7Z,10Z,13Z,16Z,19Z)) (SMP25656); De Novo Triacylglycerol Biosynthesis TG(18:3(9Z,12Z,15Z)/22:1(13Z)/18:3(9Z,12Z,15Z)) (SMP25694); De Novo Triacylglycerol Biosynthesis TG(18:3(9Z,12Z,15Z)/22:1(13Z)/18:4(6Z,9Z,12Z,15Z)) (SMP25695); De Novo Triacylglycerol Biosynthesis TG(18:3(9Z,12Z,15Z)/22:1(13Z)/20:4(8Z,11Z,14Z,17Z)) (SMP25696); De Novo Triacylglycerol Biosynthesis TG(18:3(9Z,12Z,15Z)/22:1(13Z)/20:5(5Z,8Z,11Z,14Z,17Z)) (SMP25697); De Novo Triacylglycerol Biosynthesis TG(18:3(9Z,12Z,15Z)/22:1(13Z)/22:5(7Z,10Z,13Z,16Z,19Z)) (SMP25698); De Novo Triacylglycerol Biosynthesis TG(18:3(9Z,12Z,15Z)/22:1(13Z)/22:6(4Z,7Z,10Z,13Z,16Z,19Z)) (SMP25699); De Novo Triacylglycerol Biosynthesis TG(18:3(9Z,12Z,15Z)/22:2(13Z,16Z)/18:3(9Z,12Z,15Z)) (SMP25716); De Novo Triacylglycerol Biosynthesis TG(18:3(9Z,12Z,15Z)/22:2(13Z,16Z)/18:4(6Z,9Z,12Z,15Z)) (SMP25717); De Novo Triacylglycerol Biosynthesis TG(18:3(9Z,12Z,15Z)/22:2(13Z,16Z)/20:4(8Z,11Z,14Z,17Z)) (SMP25718); De Novo Triacylglycerol Biosynthesis TG(18:3(9Z,12Z,15Z)/22:2(13Z,16Z)/20:5(5Z,8Z,11Z,14Z,17Z)) (SMP25719); De Novo Triacylglycerol Biosynthesis TG(18:3(9Z,12Z,15Z)/22:2(13Z,16Z)/22:5(7Z,10Z,13Z,16Z,19Z)) (SMP25720); De Novo Triacylglycerol Biosynthesis TG(18:3(9Z,12Z,15Z)/22:2(13Z,16Z)/22:6(4Z,7Z,10Z,13Z,16Z,19Z)) (SMP25721); De Novo Triacylglycerol Biosynthesis TG(18:3(9Z,12Z,15Z)/22:4(7Z,10Z,13Z,16Z)/18:3(9Z,12Z,15Z)) (SMP25722); De Novo Triacylglycerol Biosynthesis TG(18:3(9Z,12Z,15Z)/22:4(7Z,10Z,13Z,16Z)/18:4(6Z,9Z,12Z,15Z)) (SMP25723); De Novo Triacylglycerol Biosynthesis TG(18:3(9Z,12Z,15Z)/22:4(7Z,10Z,13Z,16Z)/20:4(8Z,11Z,14Z,17Z)) (SMP25724); De Novo Triacylglycerol Biosynthesis TG(18:3(9Z,12Z,15Z)/22:4(7Z,10Z,13Z,16Z)/20:5(5Z,8Z,11Z,14Z,17Z)) (SMP25725); De Novo Triacylglycerol Biosynthesis TG(18:3(9Z,12Z,15Z)/22:4(7Z,10Z,13Z,16Z)/22:5(7Z,10Z,13Z,16Z,19Z)) (SMP25726); De Novo Triacylglycerol Biosynthesis TG(18:3(9Z,12Z,15Z)/22:4(7Z,10Z,13Z,16Z)/22:6(4Z,7Z,10Z,13Z,16Z,19Z)) (SMP25727); De Novo Triacylglycerol Biosynthesis TG(18:3(9Z,12Z,15Z)/22:5(4Z,7Z,10Z,13Z,16Z)/18:3(9Z,12Z,15Z)) (SMP25728); De Novo Triacylglycerol Biosynthesis TG(18:3(9Z,12Z,15Z)/22:5(4Z,7Z,10Z,13Z,16Z)/18:4(6Z,9Z,12Z,15Z)) (SMP25729); De Novo Triacylglycerol Biosynthesis TG(18:3(9Z,12Z,15Z)/22:5(4Z,7Z,10Z,13Z,16Z)/20:4(8Z,11Z,14Z,17Z)) (SMP25730); De Novo Triacylglycerol Biosynthesis TG(18:3(9Z,12Z,15Z)/22:5(4Z,7Z,10Z,13Z,16Z)/20:5(5Z,8Z,11Z,14Z,17Z)) (SMP25731)

Protein: Glycerol-3-phosphate acyltransferase 1, mitochondrial (gene GPAM, UniProt Q9HCL2, HMDBP00838, locus 10q25.2); also called GPAT-1 (part 107 of 163)